A KEGG organism pathway
Organism: Listeria monocytogenes SLCC5850 (serotype 1/2a) (Prokaryotes > Bacteria > Bacilli > Listeria)
Projected from a reference pathway through KEGG orthologs, so not all of it need apply to this organism.

[Reactions]
  2-Oxo-3-hydroxy-4-phosphobutanoate <=> O-Phospho-4-hydroxy-L-threonine. O-Phospho-4-hydroxy-L-threonine + 2-Oxoglutarate <=> 2-Oxo-3-hydroxy-4-phosphobutanoate + L-Glutamate (R05085, EC 2.6.1.52). Catalysed by phosphoserine aminotransferase: serC (LMOSLCC5850_2835).
  D-Ribose 5-phosphate + D-Glyceraldehyde 3-phosphate + L-Glutamine => Pyridoxal phosphate. D-Ribose 5-phosphate + D-Glyceraldehyde 3-phosphate + L-Glutamine <=> Pyridoxal phosphate + L-Glutamate + 3 H2O + Orthophosphate (R10089, EC 4.3.3.6). Catalysed by pyridoxal 5'-phosphate synthase pdxS subunit: pdxS (LMOSLCC5850_2163); pyridoxal 5'-phosphate synthase pdxT subunit: LMOSLCC5850_2164.
  O-Phospho-4-hydroxy-L-threonine => 4-Hydroxy-L-threonine. O-Phospho-4-hydroxy-L-threonine + H2O <=> 4-Hydroxy-L-threonine + Orthophosphate (R05086, EC 4.2.3.1). Catalysed by threonine synthase: thrC (LMOSLCC5850_2550).
  Pyridoxal => Pyridoxal phosphate. ATP + Pyridoxal <=> ADP + Pyridoxal phosphate (R00174, EC 2.7.1.35). Catalysed by pyridoxine kinase: thiD-2 (LMOSLCC5850_0661).
  Pyridoxine => Pyridoxine phosphate. ATP + Pyridoxine <=> ADP + Pyridoxine phosphate (R01909, EC 2.7.1.35). Catalysed by pyridoxine kinase: thiD-2.
  Pyridoxamine => Pyridoxamine phosphate. ATP + Pyridoxamine <=> ADP + Pyridoxamine phosphate (R02493, EC 2.7.1.35). Catalysed by pyridoxine kinase: thiD-2.

The pathway described above: Vitamin B6 metabolism - Listeria monocytogenes SLCC5850 (serotype 1/2a)
KEGG pathway lmoc00750
Class: Metabolism > Metabolism of cofactors and vitamins

[Modules complete in this genome]
  Pyridoxal phosphate biosynthesis, R5P + glyceraldehyde-3P + glutamine => pyridoxal-P (M00916)
